Imatm1 (ssbio/Alveolar-Macrophage): genome-scale metabolic model of Homo sapiens
File Imatm1.mat in the GitHub repository ssbio/Alveolar-Macrophage.
Generic genome-scale metabolic model of Homo sapiens

The model has 4037 reactions, 3244 metabolites and 1335 genes. Metabolites by compartment: cytosol 1226, extracellular 548, mitochondria 447, endoplasmic reticulum 362, lysosome 333, peroxisome 148, Golgi apparatus 106, nucleus 73, inner mitochondria 1.

Subsystems (reactions, genes):
- Transport reactions: 1220, 278
- Exchange/demand reactions: 494, 0
- Formation and hydrolysis of cholesterol esters: 169, 4
- Leukotriene metabolism: 141, 196
- Fatty acid oxidation: 120, 35
- Carnitine shuttle (mitochondrial): 98, 7
- Arachidonic acid metabolism: 89, 105
- Nucleotide metabolism: 77, 47
- Xenobiotics metabolism: 77, 74
- Keratan sulfate degradation: 74, 13
- Glycerolipid metabolism: 66, 61
- Fatty acid activation (cytosolic): 63, 16
- Keratan sulfate biosynthesis: 59, 22
- Fatty acid activation (endoplasmic reticular): 55, 10
- Prostaglandin biosynthesis: 55, 37
- Bile acid biosynthesis: 55, 58
- Estrogen metabolism: 52, 65
- Carnitine shuttle (cytosolic): 50, 3
- Purine metabolism: 48, 53
- N-glycan metabolism: 46, 60
- Beta oxidation of even-chain fatty acids (mitochondrial): 42, 12
- Chondroitin sulfate degradation: 37, 17
- Omega-3 fatty acid metabolism: 36, 36
- Pyrimidine metabolism: 31, 39
- Beta oxidation of odd-chain fatty acids (mitochondrial): 30, 12
- Heparan sulfate degradation: 30, 13
- Glycerophospholipid metabolism: 28, 57
- Phenylalanine, tyrosine and tryptophan biosynthesis: 26, 54
- Beta oxidation of poly-unsaturated fatty acids (mitochondrial): 22, 11
- Biopterin metabolism: 22, 5
- Eicosanoid metabolism: 20, 19
- Cholesterol metabolism: 20, 11
- Retinol metabolism: 20, 54
- Drug metabolism: 20, 2
- Linoleate metabolism: 19, 59
- Valine, leucine, and isoleucine metabolism: 17, 27
- Aminoacyl-tRNA biosynthesis: 17, 17
- Miscellaneous: 17, 35
- Glycolysis / Gluconeogenesis: 16, 41
- Pentose phosphate pathway: 16, 17
- Tricarboxylic acid cycle and glyoxylate/dicarboxylate metabolism: 16, 29
- Pool reactions: 16, 4
- Pyruvate metabolism: 15, 24
- Sphingolipid metabolism: 15, 75
- Arginine and proline metabolism: 14, 27
- Beta oxidation of di-unsaturated fatty acids (n-6) (mitochondrial): 14, 13
- Acylglycerides metabolism: 13, 22
- Beta oxidation of unsaturated fatty acids (n-9) (mitochondrial): 13, 14
- Glycine, serine and threonine metabolism: 12, 20
- Lysine metabolism: 12, 31
- Acyl-CoA hydrolysis: 12, 6
- Folate metabolism: 12, 9
- Steroid metabolism: 11, 28
- Inositol phosphate metabolism: 11, 46
- Vitamin E metabolism: 11, 22
- Fatty acid desaturation (even-chain): 10, 2
- Galactose metabolism: 9, 14
- Fructose and mannose metabolism: 9, 15
- Cysteine and methionine metabolism: 9, 15
- Amino sugar and nucleotide sugar metabolism: 9, 18
- O-glycan metabolism: 9, 26
- Beta oxidation of unsaturated fatty acids (n-7) (mitochondrial): 9, 14
- Nicotinate and nicotinamide metabolism: 9, 21
- Porphyrin metabolism: 9, 8
- Alanine, aspartate and glutamate metabolism: 8, 10
- ROS detoxification: 8, 4
- Fatty acid biosynthesis: 8, 16
- Glycosphingolipid metabolism: 8, 56
- Tyrosine metabolism: 7, 14
- Pentose and glucuronate interconversions: 6, 5
- Glutathione metabolism: 6, 19
- Androgen metabolism: 6, 15
- Propanoate metabolism: 5, 34
- Tryptophan metabolism: 5, 6
- Beta-alanine metabolism: 5, 12
- Omega-6 fatty acid metabolism: 5, 11
- Cholesterol biosynthesis 1 (Bloch pathway): 5, 5
- Glycosphingolipid biosynthesis-ganglio series: 5, 9
- Glycosphingolipid biosynthesis-lacto and neolacto series: 5, 14
- Glucocorticoid biosynthesis: 5, 5
- Serotonin and melatonin biosynthesis: 5, 18
- Oxidative phosphorylation: 4, 31
- Carnitine shuttle (peroxisomal): 4, 3
- Ether lipid metabolism: 4, 22
- Vitamin D metabolism: 4, 2
- Artificial reactions: 4, 0
- Butanoate metabolism: 3, 7
- Histidine metabolism: 3, 8
- Carnitine shuttle (endoplasmic reticular): 3, 3
- Beta oxidation of even-chain fatty acids (peroxisomal): 3, 2
- Isolated: 3, 12
- Ascorbate and aldarate metabolism: 3, 2
- Starch and sucrose metabolism: 2, 8
- Sulfur metabolism: 2, 3
- Fatty acid desaturation (odd-chain): 2, 2
- Glycosphingolipid biosynthesis-globo series: 2, 4
- Phenylalanine metabolism: 2, 2
- Dietary fiber binding: 2, 0
- Metabolism of other amino acids: 1, 1
- Protein assembly: 1, 1
- Protein degradation: 1, 17
- Lipoic acid metabolism: 1, 1
- Bile acid recycling: 1, 2
- Vitamin B6 metabolism: 1, 1
- Glyoxylate and dicarboxylate metabolism: 1, 2
- Vitamin A metabolism: 1, 0
- Urea cycle: 1, 0
- Phosphatidylinositol phosphate metabolism: 1, 0
- Pantothenate and CoA metabolism: 1, 0
- Pentose Phosphate Pathway: 1, 2